Generated from the BioCyc Pathway/Genome Database Ruegeria pomeroyi DSS-3 (C-CoMP-STC/rpom-fba): D-Alanine metabolism
Organism: an organism or community that the file does not name
3 reactions and 5 genes.
The model file names no subsystems; reactions are grouped by the subsystem or pathway that their identifiers have in BiGG, VMH, KEGG or MetaCyc, so a group may be only a fragment of its pathway.

1. ALARACECAT-RXN (ALARACECAT_RXN), EC 5.1.1.1
   L-alanine ⇌ D-alanine  (CCO-CYTOSOL)
   Genes: alr [SPO_RS13545] or SPO_RS20085 or SPO_RS13505

2. D-ALANINE-AMINOTRANSFERASE-RXN (D_ALANINE_AMINOTRANSFERASE_RXN), EC 2.6.1.21
   2-oxoglutarate + D-alanine ⇌ D-glutamate + pyruvate  (CCO-CYTOSOL)
   Genes: SPO_RS18260

3. DALADALALIG-RXN (DALADALALIG_RXN), EC 6.3.2.4
   2 D-alanine + ATP → H+ + D-alanyl-D-alanine + phosphate + ADP  (CCO-CYTOSOL)
   Genes: SPO_RS06095

Genes: SPO_RS18260, SPO_RS06095, alr, SPO_RS20085, SPO_RS13505